Cardiolipin Biosynthesis CL(a-13:0/i-16:0/i-16:0/a-17:0)[rac] (PW540465)

Organism: Mus musculus
Category: Metabolic
Propagated by homology from PW455942

Summary:
Cardiolipin (CL) is an important component of the inner mitochondrial membrane where it constitutes about 20% of the total lipid composition. It is essential for the optimal function of numerous enzymes that are involved in mitochondrial energy metabolism (Wikipedia). Cardiolipin biosynthesis occurs mainly in the mitochondria, but there also exists an alternative synthesis route for CDP-diacylglycerol that takes place in the endoplasmic reticulum. This second route may supplement this pathway. All membrane-localized enzymes are coloured dark green in the image. First, dihydroxyacetone phosphate (or glycerone phosphate) from glycolysis is used by the cytosolic enzyme glycerol-3-phosphate dehydrogenase [NAD(+)] to synthesize sn-glycerol 3-phosphate. Second, the mitochondrial outer membrane enzyme glycerol-3-phosphate acyltransferase esterifies an acyl-group to the sn-1 position of sn-glycerol 3-phosphate to form 1-acyl-sn-glycerol 3-phosphate (lysophosphatidic acid or LPA). Third, the enzyme 1-acyl-sn-glycerol-3-phosphate acyltransferase converts LPA into phosphatidic acid (PA or 1,2-diacyl-sn-glycerol 3-phosphate) by esterifying an acyl-group to the sn-2 position of the glycerol backbone. PA is then transferred to the inner mitochondrial membrane to continue cardiolipin synthesis. Fourth, magnesium-dependent phosphatidate cytidylyltransferase catalyzes the conversion of PA into CDP-diacylglycerol. Fifth, CDP-diacylglycerol--glycerol-3-phosphate 3-phosphatidyltransferase synthesizes phosphatidylglycerophosphate (PGP). Sixth, phosphatidylglycerophosphatase and protein-tyrosine phosphatase dephosphorylates PGP to form phosphatidylglycerol (PG). Last, cardiolipin synthase catalyzes the synthesis of cardiolipin by transferring a phosphatidyl group from a second CDP-diacylglycerol to PG. It requires a divalent metal cation cofactor.

Reactions among these elements:
1. Dihydroxyacetone phosphate + NADH => Glycerol 3-phosphate + NAD; catalyst: Glycerol-3-phosphate dehydrogenase [NAD(+)], cytoplasmic (Gpd1)
2. Anteisotridecanoyl-CoA + Glycerol 3-phosphate => Coenzyme A + LysoPA(a-13:0/0:0); catalyst: Glycerol-3-phosphate acyltransferase
3. LysoPA(a-13:0/0:0) + Isohexadecanoyl-CoA => PA(a-13:0/i-16:0) + Coenzyme A; catalyst: 1-Acyl-sn-glycerol-3-phosphate acyltransferase epsilon
4. Cytidine triphosphate + PA(a-13:0/i-16:0) => Pyrophosphate + CDP-DG(a-13:0/i-16:0); catalyst: Phosphatidate cytidylyltransferase 2
5. CDP-DG(a-13:0/i-16:0) + Glycerol 3-phosphate => PGP(a-13:0/i-16:0) + Cytidine monophosphate; catalyst: CDP-diacylglycerol--glycerol-3-phosphate 3-phosphatidyltransferase, mitochondrial

Proteins:
Glycerol-3-phosphate dehydrogenase [NAD(+)], cytoplasmic (Gpd1, P13707); Glycerol-3-phosphate dehydrogenase [NAD(+)], cytoplasmic (Gpd1, Q5DTS5); 1-Acyl-sn-glycerol-3-phosphate acyltransferase epsilon (Agpat5, Q9D1E8); 1-acyl-sn-glycerol-3-phosphate acyltransferase epsilon (Agpat5, Q8CGN6); Phosphatidate cytidylyltransferase 2 (Cds2, Q99L43); Phosphatidate cytidylyltransferase 2 (Cds2, Q6NSU1); CDP-diacylglycerol--glycerol-3-phosphate 3-phosphatidyltransferase, mitochondrial (Pgs1, Q8BHF7); CDP-diacylglycerol--glycerol-3-phosphate 3-phosphatidyltransferase, mitochondrial (Pgs1, Q8R4R7); Phosphatidylglycerophosphatase and protein-tyrosine phosphatase 1 (Ptpmt1, Q66GT5); Phosphatidylglycerophosphatase and protein-tyrosine phosphatase 1 (Ptpmt1, Q9D622); Glycerol-3-phosphate acyltransferase; Cardiolipin synthase

Genes in the diagram:
Gpam, Crls1

Metabolites:
Anteisotridecanoyl-CoA; CDP-DG(a-13:0/i-16:0); CDP-DG(i-16:0/a-17:0); Coenzyme A; Cytidine monophosphate; Cytidine triphosphate; Dihydroxyacetone phosphate; Glycerol 3-phosphate; Hydrogen Ion; Isohexadecanoyl-CoA; LysoPA(a-13:0/0:0); NAD; NADH; PA(a-13:0/i-16:0); PG(16:0/16:0); PGP(a-13:0/i-16:0); Phosphate; Pyrophosphate; Water